A KEGG organism pathway
Organism: Wolbachia endosymbiont of Drosophila ananassae (Prokaryotes > Bacteria > Alphaproteobacteria > Wolbachia)
Derived from the reference map by orthology, which does not show that the pathway is active here.

[Interactions and regulation (reference wiring, genes placed by orthology)]
- Key: -> activation, -| inhibition, => induced expression, =| repressed expression, --- binding, -+- dissociation, ..> indirect effect, -/- lost interaction, ... state change.
- beta-Lactam antibiotics -| mrdA; EA652_1236 [ftsI]; EA652_0058 [tolC]

[Genes]
- EA652_0058: outer membrane efflux family protein [K12340]
- mrdA (EA652_0689): penicillin-binding protein 2 [K05515; EC 3.4.16.4]
- EA652_1236: penicillin binding transpeptidase domain protein [K03587; EC 3.4.16.4]

This pathway is beta-Lactam resistance - Wolbachia endosymbiont of Drosophila ananassae.
KEGG pathway wea01501
Class: Human Diseases > Drug resistance: antimicrobial
